Phenylalanine metabolism in Streptococcus pyogenes
Subsystem of 1314.999 (emmamglass/Bacterial_Pathogens_GENRE_Database), a genome-scale metabolic model of Streptococcus pyogenes. It holds 10 reactions and 13 genes.
The model file names no subsystems; reactions are grouped by the subsystem or pathway that their identifiers have in BiGG, VMH, KEGG or MetaCyc, so a group may be only a fragment of its pathway.
Gene identifiers with a prefix, such as spa:M6_Spy0088, appear to be sequence matches in KEGG and can belong to other species.

- NAD + Acetaldehyde + CoA ⇌ NADH + Acetyl-CoA + H+ in the cytosol. Acetaldehyde Dehydrogenase (Acetylating) (EC 1.2.1.10), encoded by spa:M6_Spy0088.
- 2-Phenylacetamide + H2O + H+ ⇌ PACT + NH3 in the cytosol. 2-phenylacetamide amidohydrolase (EC 3.5.1.4), encoded by vei:Veis_0353 or sph:MGAS10270_Spy0763 or lagg:B0E33_10030.
- ATP + CoA + PACT → Phenylacetyl-CoA + PPi + AMP + 2 H+ in the cytosol. Phenylacetate-Coa Ligase (EC 6.2.1.30), encoded by dwd:DSCW_47150 or dalk:DSCA_28400 or dba:Dbac_1405.
- H2O + Phenylacetyl-CoA → 2-phenylacetate + CoA + H+ in the cytosol. R09840 (EC 3.1.2.-), encoded by ciu:G4D55_16290.
- (3S)-3-Hydroxyadipyl-CoA ⇌ 5-Carboxy-2-pentenoyl-CoA + H2O in the cytosol. 2,3-Dehydroadipyl-Coa Hydratase (EC 4.2.1.17), encoded by dex:HWD60_13890.
- (E)-Cinnamate + NADH + O2 + H+ → cis-3-(3-Carboxyethenyl)-3,5-cyclohexadiene-1,2-diol + NAD in the cytosol. trans-Cinnamate,NADH:oxygen oxidoreductase (2,3-hydroxylating) (EC 1.14.12.19), encoded by ffa:FFWV33_14990.
- Phenylpropanoate + NADH + O2 + H+ → cis-3-(3-carboxyethyl)-3,5-cyclohexadiene-1,2-diol + NAD in the cytosol. 3-phenylpropanoate,NADH:oxygen oxidoreductase (2,3-hydroxylating) (EC 1.14.12.19), encoded by ffa:FFWV33_14990.
- D-Phenylalanine + H2O + A ⇌ NH3 + Phenylpyruvate + AH2 in the cytosol. D-phenylalanine:(acceptor) oxidoreductase (deaminating) (EC 1.4.99.1), encoded by lwi:UE46_06925.
- L-Glutamate + Phenylpyruvate ⇌ 2-Oxoglutarate + L-Phenylalanine in the cytosol. Phenylalanine Transaminase (EC 2.6.1.1, 2.6.1.5, 2.6.1.57), encoded by mdv:C5Q96_00430.
- Caffeoyl-CoA + S-Adenosyl-L-methionine ⇌ Feruloyl-CoA + S-Adenosyl-homocysteine + H+ in the cytosol. Caffeoyl-CoA O-methyltransferase (EC 2.1.1.104), encoded by bsto:C0V70_03435.